A KEGG organism pathway
Organism: Calothrix sp. NIES-3974 (Prokaryotes > Bacteria > Cyanobacteriota > Calothrix)
The steps and any description are KEGG's general ones. This genome's genes are matched to them by orthology.

## Reaction sequence 1 (genes listed for only part of it)
Step 1: D-Glucose 1-phosphate => UDP-glucose. UTP + D-Glucose 1-phosphate <=> Diphosphate + UDP-glucose (R00289, EC 2.7.7.9). Catalysed by UTP--glucose-1-phosphate uridylyltransferase: NIES3974_02440.
Step 2: UDP-glucose => Amylose. Reaction R00292. No gene is listed for this step.
Step 3: From the substrate of step 1: D-Glucose 1-phosphate => ADP-glucose. ATP + D-Glucose 1-phosphate <=> Diphosphate + ADP-glucose (R00948, EC 2.7.7.27). Catalysed by glucose-1-phosphate adenylyltransferase: NIES3974_23870.
Step 4: ADP-glucose => Amylose. ADP-glucose + Amylose <=> ADP + Amylose (R02421, EC 2.4.1.21). Catalysed by starch synthase: glgA (NIES3974_14330), NIES3974_03020.
Step 5: Amylose <=> Starch (R02110, EC 2.4.1.18). Catalysed by 1,4-alpha-glucan branching enzyme: NIES3974_14340; 1,4-alpha-glucan branching enzyme: NIES3974_21740.

## Reaction sequence 2
Step 1: Starch => D-Glucose 1-phosphate. Starch + Orthophosphate <=> Amylose + D-Glucose 1-phosphate (R02111, EC 2.4.1.1). Catalysed by glycogen phosphorylase: NIES3974_24790; 4-alpha-glucanotransferase: NIES3974_14760.
Step 2: D-Glucose 1-phosphate <=> D-Glucose 6-phosphate (R08639, EC 5.4.2.2). Catalysed by phosphoglucomutase: NIES3974_20360.

## Further reactions
* D-Glucose 1-phosphate => CDP-glucose. CTP + D-Glucose 1-phosphate <=> Diphosphate + CDP-glucose (R00956, EC 2.7.7.33). Catalysed by glucose-1-phosphate cytidylyltransferase: NIES3974_43000.
* D-Glucose => D-Glucose 6-phosphate. ATP + D-Glucose <=> ADP + D-Glucose 6-phosphate (R00299, EC 2.7.1.2). Catalysed by glucokinase: NIES3974_12790; glucokinase: NIES3974_21910.
* D-Glucose 6-phosphate <=> D-Fructose 6-phosphate (R00771, EC 5.3.1.9). Catalysed by glucose-6-phosphate isomerase: NIES3974_46500.
* Cellulose => Cellodextrin. Cellulose + H2O <=> Cellulose + Cellodextrin (R11307, EC 3.2.1.4). Catalysed by endoglucanase: NIES3974_19500.
* Cellodextrin <=> Cellobiose (R11308, EC 3.2.1.4). Catalysed by endoglucanase: NIES3974_19500.
* Starch <=> Dextrin + Maltose (R02112, EC 3.2.1.1, 3.2.1.133). Catalysed by alpha-amylase: NIES3974_25790; cyclomaltodextrinase / maltogenic alpha-amylase / neopullulanase: NIES3974_39440.
* Maltose => D-Glucose + Amylose. Amylose + n D-Glucose <=> n Maltose (R05196, EC 2.4.1.25). Catalysed by 4-alpha-glucanotransferase: NIES3974_14760.
* Cyclomaltodextrin => Maltodextrin. Cyclomaltodextrin + H2O <=> Maltodextrin (R03122, EC 3.2.1.54). Catalysed by cyclomaltodextrinase / maltogenic alpha-amylase / neopullulanase: NIES3974_39440.
* Maltodextrin => Maltose. Maltodextrin + H2O <=> Maltose (R11262, EC 3.2.1.1, 3.2.1.133). Catalysed by alpha-amylase: NIES3974_25790; cyclomaltodextrinase / maltogenic alpha-amylase / neopullulanase: NIES3974_39440.
* UDP-glucose => Sucrose 6'-phosphate. UDP-glucose + D-Fructose 6-phosphate <=> UDP + Sucrose 6'-phosphate (R00766, EC 2.4.1.14). Catalysed by sucrose-phosphate synthase: sps (NIES3974_11700).
* Sucrose 6'-phosphate => Sucrose. Sucrose 6'-phosphate + H2O <=> Sucrose + Orthophosphate (R00805, EC 3.1.3.24). Catalysed by sucrose-6-phosphatase: NIES3974_41930.
* D-Fructose => D-Fructose 6-phosphate. ATP + D-Fructose <=> ADP + D-Fructose 6-phosphate (R00760, EC 2.7.1.4). Catalysed by fructokinase: NIES3974_21230.
* D-Fructose + UDP-glucose => Sucrose. UDP-glucose + D-Fructose <=> UDP + Sucrose (R00806, EC 2.4.1.13). Catalysed by sucrose synthase: NIES3974_21890, NIES3974_05240.

This pathway is Starch and sucrose metabolism - Calothrix sp. NIES-3974.
KEGG pathway cals00500
Class: Metabolism > Carbohydrate metabolism

## Modules complete in this genome
* Glycogen biosynthesis, glucose-1P => glycogen/starch (M00854)
